Zobellia_galactanivorans_SEED_model (sandialabs/RetSynth): Phenylalanine, tyrosine and tryptophan biosynthesis
Organism: Zobellia galactanivorans
18 reactions and 18 genes.
The model file names no subsystems; reactions are grouped by the subsystem or pathway that their identifiers have in BiGG, VMH, KEGG or MetaCyc, so a group may be only a fragment of its pathway.

- D-Erythrose4-phosphate + H2O + Phosphoenolpyruvate => DAHP + H+ + Phosphate in the cytosol_0. Phosphoenolpyruvate:D-erythrose-4-phosphate (EC 2.5.1.54), encoded by kb|g.27051.CDS.903 and unknown genes.
- DAHP => H+ + 5-Dehydroquinate + Phosphate in the cytosol_0. 2-Dehydro-3-deoxy-D-arabino-heptonate 7-phosphate phosphate-lyase (EC 4.6.1.3), encoded by kb|g.27051.CDS.672 or kb|g.27051.CDS.4033.
- 5-Dehydroquinate => H2O + 3-Dehydroshikimate in the cytosol_0. 3-Dehydroquinate hydro-lyase (EC 4.2.1.10), encoded by kb|g.27051.CDS.882.
- NADP + Shikimate <=> H+ + 3-Dehydroshikimate + NADPH in the cytosol_0. Shikimate:NADP+ 5-oxidoreductase (EC 1.1.1.25), encoded by kb|g.27051.CDS.3799.
- Pretyrosine + Oxaloacetate <=> Prephenate + L-Aspartate in the cytosol_0. L-Aspartate:2-oxoglutarate aminotransferase (EC 2.6.1.78), encoded by kb|g.27051.CDS.582.
- Prephenate + H+ => H2O + CO2 + Phenylpyruvate in the cytosol_0. Prephenate hydro-lyase (decarboxylating) (EC 4.2.1.91), encoded by kb|g.27051.CDS.771.
- Prephenate + NADP => p-hydroxyphenylpyruvate + CO2 + NADPH in the cytosol_0. Prephenate:NADP+ oxidoreductase(decarboxylating) (EC 1.3.1.43), encoded by kb|g.27051.CDS.3.
- Prephenate + NAD => p-hydroxyphenylpyruvate + CO2 + NADH in the cytosol_0. Prephenate:NAD+ oxidoreductase(decarboxylating) (EC 1.3.1.52), encoded by kb|g.27051.CDS.3.
- ATP + Shikimate <=> 3-phosphoshikimate + ADP in the cytosol_0. ATP:shikimate 3-phosphotransferase (EC 2.7.1.71), encoded by kb|g.27051.CDS.2180.
- 3-phosphoshikimate + Phosphoenolpyruvate <=> 5-O--1-Carboxyvinyl-3-phosphoshikimate + H+ + Phosphate in the cytosol_0. Phosphoenolpyruvate:3-phosphoshikimate (EC 2.5.1.19), encoded by kb|g.27051.CDS.148.
- 5-O--1-Carboxyvinyl-3-phosphoshikimate => H+ + Phosphate + Chorismate in the cytosol_0. 5-O-(1-Carboxyvinyl)-3-phosphoshikimate phosphate-lyase (EC 4.2.3.5), encoded by kb|g.27051.CDS.4293.
- NH3 + Chorismate => H+ + Pyruvate + H2O + Anthranilate in the cytosol_0. Chorismate pyruvate-lyase (amino-accepting) (EC 4.1.3.27), encoded by kb|g.27051.CDS.713 and kb|g.27051.CDS.315.
- Anthranilate + PRPP => N-5-phosphoribosyl-anthranilate + PPi in the cytosol_0. N-(5-Phospho-D-ribosyl)anthranilate:pyrophosphate (EC 2.4.2.18), encoded by kb|g.27051.CDS.571.
- N-5-phosphoribosyl-anthranilate <=> 1-(2-carboxyphenylamino)-1-deoxyribulose 5-phosphate in the cytosol_0. N-(5-Phospho-beta-D-ribosyl)anthranilate ketol-isomerase (EC 5.3.1.24), encoded by kb|g.27051.CDS.639.
- H+ + 1-(2-carboxyphenylamino)-1-deoxyribulose 5-phosphate => Indoleglycerol phosphate + H2O + CO2 in the cytosol_0. 1-(2-Carboxyphenylamino)-1-deoxy-D-ribulose-5-phosphate (EC 4.1.1.48), encoded by kb|g.27051.CDS.480.
- Indoleglycerol phosphate <=> Glyceraldehyde3-phosphate + indol in the cytosol_0. (1S,2R)-1-C-(indol-3-yl)glycerol 3-phosphate (EC 4.2.1.20), encoded by kb|g.27051.CDS.870 and kb|g.27051.CDS.772.
- indol + L-Serine => L-Tryptophan + H2O in the cytosol_0. L-Serine hydro-lyase (adding indoleglycerol-phosphate) (EC 4.2.1.20), encoded by kb|g.27051.CDS.870 and kb|g.27051.CDS.772.
- L-Glutamine + Chorismate => H+ + Pyruvate + L-Glutamate + Anthranilate in the cytosol_0. Chorismate pyruvate-lyase (amino-accepting) (EC 4.1.3.27), encoded by kb|g.27051.CDS.713 and kb|g.27051.CDS.315.